# Biosynthesis of cofactors - Salmonella enterica subsp. enterica serovar Newport SL254 (part 1 of 2)
KEGG pathway see01240
Organism: Salmonella enterica subsp. enterica serovar Newport SL254 (Prokaryotes > Bacteria > Enterobacteria > Salmonella)
Derived from the reference map by orthology, which does not show that the pathway is active here.
Class: Pathway map

Heme biosynthesis, plants and bacteria, glutamate => heme (module M00121, complete in this genome)
Step 1: L-Glutamate => L-Glutamyl-tRNA(Glu). tRNA(Glu) + L-Glutamate + ATP <=> L-Glutamyl-tRNA(Glu) + Diphosphate + AMP (R05578, EC 6.1.1.17). Catalysed by glutamyl-tRNA synthetase: gltX (SNSL254_A2607).
Step 2: L-Glutamyl-tRNA(Glu) => (S)-4-Amino-5-oxopentanoate. L-Glutamyl-tRNA(Glu) + NADPH + H+ <=> (S)-4-Amino-5-oxopentanoate + tRNA(Glu) + NADP+ (R04109, EC 1.2.1.70). Catalysed by glutamyl-tRNA reductase: hemA (SNSL254_A1908).
Step 3: (S)-4-Amino-5-oxopentanoate => 5-Aminolevulinate. 5-Aminolevulinate <=> (S)-4-Amino-5-oxopentanoate (R02272, EC 5.4.3.8). Catalysed by glutamate-1-semialdehyde 2,1-aminomutase: hemL (SNSL254_A0223).
Step 4: 5-Aminolevulinate => Porphobilinogen. 2 5-Aminolevulinate <=> Porphobilinogen + 2 H2O (R00036, EC 4.2.1.24). Catalysed by porphobilinogen synthase: hemB (SNSL254_A0412).
Step 5: Porphobilinogen => Hydroxymethylbilane. 4 Porphobilinogen + H2O <=> Hydroxymethylbilane + 4 Ammonia (R00084, EC 2.5.1.61). Catalysed by hydroxymethylbilane synthase: hemC (SNSL254_A4220).
Step 6: Hydroxymethylbilane => Uroporphyrinogen III. Hydroxymethylbilane <=> Uroporphyrinogen III + H2O (R03165, EC 4.2.1.75). Catalysed by uroporphyrinogen-III synthase: hemD (SNSL254_A4219).
Step 7: Uroporphyrinogen III => Coproporphyrinogen III. Uroporphyrinogen III <=> Coproporphyrinogen III + 4 CO2 (R03197, EC 4.1.1.37). Catalysed by uroporphyrinogen decarboxylase: hemE (SNSL254_A4500).
Step 8: Coproporphyrinogen III => Protoporphyrinogen IX. Coproporphyrinogen III + Oxygen <=> Protoporphyrinogen IX + 2 CO2 + 2 H2O (R03220, EC 1.3.3.3). Catalysed by coproporphyrinogen III oxidase: hemF (SNSL254_A2645). Alternatively: Coproporphyrinogen III + 2 S-Adenosyl-L-methionine <=> Protoporphyrinogen IX + 2 CO2 + 2 L-Methionine + 2 5'-Deoxyadenosine (R06895, EC 1.3.98.3). Catalysed by oxygen-independent coproporphyrinogen III oxidase: hemN (SNSL254_A4286).
Step 9: Protoporphyrinogen IX => Protoporphyrin. Protoporphyrinogen IX + 3 Quinone <=> Protoporphyrin + 3 Hydroquinone (R09489, EC 1.3.5.3). Catalysed by menaquinone-dependent protoporphyrinogen oxidase: hemG (SNSL254_A4266).
Step 10: Protoporphyrin => Heme. Protoporphyrin + Fe2+ <=> Heme + 2 H+ (R00310, EC 4.98.1.1). Catalysed by protoporphyrin/coproporphyrin ferrochelatase: hemH (SNSL254_A0541).

Cobalamin biosynthesis, cobyrinate a,c-diamide => cobalamin (module M00122, complete in this genome)
Step 1: Cob(II)yrinate a,c diamide => Adenosyl cobyrinate a,c diamide. 2 ATP + 2 Cob(II)yrinate a,c diamide + [Reduced NADPH---hemoprotein reductase] <=> 2 Triphosphate + 2 Adenosyl cobyrinate a,c diamide + [Oxidized NADPH---hemoprotein reductase] (R12184, EC 2.5.1.17). Catalysed by cob(I)alamin adenosyltransferase: cobO (SNSL254_A1845).
Step 2: Adenosyl cobyrinate a,c diamide => Adenosyl cobyrinate hexaamide. Adenosyl cobyrinate a,c diamide + 4 L-Glutamine + 4 ATP + 4 H2O <=> Adenosyl cobyrinate hexaamide + 4 L-Glutamate + 4 Orthophosphate + 4 ADP (R05225, EC 6.3.5.10). Catalysed by adenosylcobyric acid synthase: cobQ (SNSL254_A2195).
Step 3: Adenosyl cobyrinate hexaamide => Adenosyl cobinamide. ATP + Adenosyl cobyrinate hexaamide + (R)-1-Aminopropan-2-ol <=> ADP + Orthophosphate + Adenosyl cobinamide (R07302, EC 6.3.1.10). Catalysed by adenosylcobinamide-phosphate synthase: cobD (SNSL254_A2210).
Step 4: Adenosyl cobinamide => Adenosyl cobinamide phosphate. Adenosyl cobinamide + ATP <=> Adenosyl cobinamide phosphate + ADP (R05221, EC 2.7.1.156). Catalysed by adenosylcobinamide kinase / adenosylcobinamide-phosphate guanylyltransferase: SNSL254_A2194. Alternatively: Adenosyl cobinamide + GTP <=> Adenosyl cobinamide phosphate + GDP (R06558, EC 2.7.1.156). Catalysed by adenosylcobinamide kinase / adenosylcobinamide-phosphate guanylyltransferase: SNSL254_A2194.
* Alternative to steps 3-4: Adenosyl cobyrinate hexaamide => Adenosyl cobinamide phosphate. Adenosyl cobyrinate hexaamide + D-1-Aminopropan-2-ol O-phosphate + ATP <=> Adenosyl cobinamide phosphate + ADP + Orthophosphate (R06529, EC 6.3.1.10). Catalysed by adenosylcobinamide-phosphate synthase: cobD.
Step 5: Adenosyl cobinamide phosphate => Adenosine-GDP-cobinamide. Adenosyl cobinamide phosphate + GTP <=> Adenosine-GDP-cobinamide + Diphosphate (R05222, EC 2.7.7.62). Catalysed by adenosylcobinamide kinase / adenosylcobinamide-phosphate guanylyltransferase: SNSL254_A2194.
Step 6: New starting compound: Dimethylbenzimidazole => N1-(5-Phospho-alpha-D-ribosyl)-5,6-dimethylbenzimidazole. Nicotinate D-ribonucleotide + Dimethylbenzimidazole <=> Nicotinate + N1-(5-Phospho-alpha-D-ribosyl)-5,6-dimethylbenzimidazole + H+ (R04148, EC 2.4.2.21). Catalysed by nicotinate-nucleotide--dimethylbenzimidazole phosphoribosyltransferase: cobT (SNSL254_A2192).
Step 7: N1-(5-Phospho-alpha-D-ribosyl)-5,6-dimethylbenzimidazole => alpha-Ribazole. N1-(5-Phospho-alpha-D-ribosyl)-5,6-dimethylbenzimidazole + H2O <=> alpha-Ribazole + Orthophosphate (R04594, EC 3.1.3.73). Catalysed by alpha-ribazole phosphatase: cobC (SNSL254_A0700).
Step 8: Adenosine-GDP-cobinamide + alpha-Ribazole => Cobamide coenzyme. Cobamide coenzyme + GMP <=> Adenosine-GDP-cobinamide + alpha-Ribazole (R05223, EC 2.7.8.26). Catalysed by adenosylcobinamide-GDP ribazoletransferase: cobS (SNSL254_A2193).

Pimeloyl-ACP biosynthesis, BioC-BioH pathway, malonyl-ACP => pimeloyl-ACP (module M00572, complete in this genome)
Step 1: Malonyl-[acyl-carrier protein] => Malonyl-[acp] methyl ester. S-Adenosyl-L-methionine + Malonyl-[acyl-carrier protein] <=> S-Adenosyl-L-homocysteine + Malonyl-[acp] methyl ester (R09543, EC 2.1.1.197). Catalysed by malonyl-CoA O-methyltransferase: bioC (SNSL254_A0860).
Step 2: Malonyl-[acp] methyl ester => 3-Ketoglutaryl-[acp] methyl ester. Malonyl-[acp] methyl ester + Malonyl-[acyl-carrier protein] <=> 3-Ketoglutaryl-[acp] methyl ester + CO2 + Acyl-carrier protein (R10115, EC 2.3.1.179, 2.3.1.41). Catalysed by 3-oxoacyl-[acyl-carrier-protein] synthase I: SNSL254_A2567; 3-oxoacyl-[acyl-carrier-protein] synthase II: fabF (SNSL254_A1296).
Step 3: 3-Ketoglutaryl-[acp] methyl ester => 3-Hydroxyglutaryl-[acp] methyl ester. 3-Ketoglutaryl-[acp] methyl ester + NADPH + H+ <=> 3-Hydroxyglutaryl-[acp] methyl ester + NADP+ (R10116, EC 1.1.1.100). Catalysed by 3-oxoacyl-[acyl-carrier protein] reductase: fabG (SNSL254_A1294).
Step 4: 3-Hydroxyglutaryl-[acp] methyl ester => Enoylglutaryl-[acp] methyl ester. 3-Hydroxyglutaryl-[acp] methyl ester <=> Enoylglutaryl-[acp] methyl ester + H2O (R10117, EC 4.2.1.59). Catalysed by 3-hydroxyacyl-[acyl-carrier-protein] dehydratase: fabZ (SNSL254_A0249).
Step 5: Enoylglutaryl-[acp] methyl ester => Glutaryl-[acp] methyl ester. Enoylglutaryl-[acp] methyl ester + NADPH + H+ <=> Glutaryl-[acp] methyl ester + NADP+ (R10118, EC 1.3.1.10). Catalysed by enoyl-[acyl-carrier protein] reductase I: fabI (SNSL254_A1823).
Step 6: Glutaryl-[acp] methyl ester => 3-Ketopimeloyl-[acp] methyl ester. Glutaryl-[acp] methyl ester + Malonyl-[acyl-carrier protein] <=> 3-Ketopimeloyl-[acp] methyl ester + CO2 + Acyl-carrier protein (R10119, EC 2.3.1.179, 2.3.1.41). Catalysed by 3-oxoacyl-[acyl-carrier-protein] synthase I: SNSL254_A2567; 3-oxoacyl-[acyl-carrier-protein] synthase II: fabF.
Step 7: 3-Ketopimeloyl-[acp] methyl ester => 3-Hydroxypimeloyl-[acp] methyl ester. 3-Ketopimeloyl-[acp] methyl ester + NADPH + H+ <=> 3-Hydroxypimeloyl-[acp] methyl ester + NADP+ (R10120, EC 1.1.1.100). Catalysed by 3-oxoacyl-[acyl-carrier protein] reductase: fabG.
Step 8: 3-Hydroxypimeloyl-[acp] methyl ester => Enoylpimeloyl-[acp] methyl ester. 3-Hydroxypimeloyl-[acp] methyl ester <=> Enoylpimeloyl-[acp] methyl ester + H2O (R10121, EC 4.2.1.59). Catalysed by 3-hydroxyacyl-[acyl-carrier-protein] dehydratase: fabZ.
Step 9: Enoylpimeloyl-[acp] methyl ester => Pimeloyl-[acyl-carrier protein] methyl ester. Enoylpimeloyl-[acp] methyl ester + NADPH + H+ <=> Pimeloyl-[acyl-carrier protein] methyl ester + NADP+ (R10122, EC 1.3.1.10). Catalysed by enoyl-[acyl-carrier protein] reductase I: fabI.
Step 10: Pimeloyl-[acyl-carrier protein] methyl ester => Pimeloyl-[acyl-carrier protein]. Pimeloyl-[acyl-carrier protein] methyl ester + H2O <=> Pimeloyl-[acyl-carrier protein] + Methanol (R09725, EC 3.1.1.85). Catalysed by pimeloyl-[acyl-carrier protein] methyl ester esterase: SNSL254_A3783.

Riboflavin biosynthesis, plants and bacteria, GTP => riboflavin/FMN/FAD (module M00125, complete in this genome)
Step 1: GTP => 2,5-Diamino-6-(5-phospho-D-ribosylamino)pyrimidin-4(3H)-one. GTP + 4 H2O <=> Formate + 2,5-Diamino-6-(5-phospho-D-ribosylamino)pyrimidin-4(3H)-one + 2 Orthophosphate (R00425, EC 3.5.4.25). Catalysed by GTP cyclohydrolase II: ribA (SNSL254_A1835).
Step 2: 2,5-Diamino-6-(5-phospho-D-ribosylamino)pyrimidin-4(3H)-one => 5-Amino-6-(5'-phosphoribosylamino)uracil. 2,5-Diamino-6-(5-phospho-D-ribosylamino)pyrimidin-4(3H)-one + H2O <=> 5-Amino-6-(5'-phosphoribosylamino)uracil + Ammonia (R03459, EC 3.5.4.26). Catalysed by diaminohydroxyphosphoribosylaminopyrimidine deaminase / 5-amino-6-(5-phosphoribosylamino)uracil reductase: ribD (SNSL254_A0463).
Step 3: 5-Amino-6-(5'-phosphoribosylamino)uracil => 5-Amino-6-(5'-phospho-D-ribitylamino)uracil. 5-Amino-6-(5'-phospho-D-ribitylamino)uracil + NADP+ <=> 5-Amino-6-(5'-phosphoribosylamino)uracil + NADPH + H+ (R03458, EC 1.1.1.193). Catalysed by diaminohydroxyphosphoribosylaminopyrimidine deaminase / 5-amino-6-(5-phosphoribosylamino)uracil reductase: ribD.
Step 4: 5-Amino-6-(5'-phospho-D-ribitylamino)uracil => 5-Amino-6-(1-D-ribitylamino)uracil. 5-Amino-6-(5'-phospho-D-ribitylamino)uracil + H2O <=> 5-Amino-6-(1-D-ribitylamino)uracil + Orthophosphate (R07280, EC 3.1.3.104). Catalysed by FMN hydrolase / 5-amino-6-(5-phospho-D-ribitylamino)uracil phosphatase: SNSL254_A0939; FMN hydrolase / 5-amino-6-(5-phospho-D-ribitylamino)uracil phosphatase: SNSL254_A4230.
Step 5: New starting compound: D-Ribulose 5-phosphate => L-3,4-Dihydroxybutan-2-one 4-phosphate. D-Ribulose 5-phosphate <=> L-3,4-Dihydroxybutan-2-one 4-phosphate + Formate (R07281, EC 4.1.99.12). Catalysed by 3,4-dihydroxy 2-butanone 4-phosphate synthase: ribB (SNSL254_A3453).
Step 6: 5-Amino-6-(1-D-ribitylamino)uracil + L-3,4-Dihydroxybutan-2-one 4-phosphate => 6,7-Dimethyl-8-(D-ribityl)lumazine. 5-Amino-6-(1-D-ribitylamino)uracil + L-3,4-Dihydroxybutan-2-one 4-phosphate <=> 6,7-Dimethyl-8-(D-ribityl)lumazine + 2 H2O + Orthophosphate (R04457, EC 2.5.1.78). Catalysed by 6,7-dimethyl-8-ribityllumazine synthase: ribH (SNSL254_A0464).
Step 7: 6,7-Dimethyl-8-(D-ribityl)lumazine => Riboflavin. 2 6,7-Dimethyl-8-(D-ribityl)lumazine <=> Riboflavin + 5-Amino-6-(1-D-ribitylamino)uracil (R00066, EC 2.5.1.9). Catalysed by riboflavin synthase: ribE (SNSL254_A1536).
Step 8: Riboflavin => FMN. ATP + Riboflavin <=> ADP + FMN (R00549, EC 2.7.1.26). Catalysed by riboflavin kinase / FMN adenylyltransferase: ribF (SNSL254_A0049).
Step 9: FMN => FAD. ATP + FMN <=> Diphosphate + FAD (R00161, EC 2.7.7.2). Catalysed by riboflavin kinase / FMN adenylyltransferase: ribF.

Menaquinone biosynthesis, chorismate (+ polyprenyl-PP) => menaquinol (module M00116, complete in this genome)
Step 1: Chorismate <=> Isochorismate (R01717, EC 5.4.4.2). Catalysed by menaquinone-specific isochorismate synthase: SNSL254_A2495.
Step 2: Isochorismate => 2-Succinyl-5-enolpyruvyl-6-hydroxy-3-cyclohexene-1-carboxylate. Isochorismate + 2-Oxoglutarate <=> 2-Succinyl-5-enolpyruvyl-6-hydroxy-3-cyclohexene-1-carboxylate + CO2 (R08165, EC 2.2.1.9). Catalysed by 2-succinyl-5-enolpyruvyl-6-hydroxy-3-cyclohexene-1-carboxylate synthase: menD (SNSL254_A2494).
Step 3: 2-Succinyl-5-enolpyruvyl-6-hydroxy-3-cyclohexene-1-carboxylate => (1R,6R)-6-Hydroxy-2-succinylcyclohexa-2,4-diene-1-carboxylate. 2-Succinyl-5-enolpyruvyl-6-hydroxy-3-cyclohexene-1-carboxylate <=> (1R,6R)-6-Hydroxy-2-succinylcyclohexa-2,4-diene-1-carboxylate + Pyruvate (R08166, EC 4.2.99.20). Catalysed by 2-succinyl-6-hydroxy-2,4-cyclohexadiene-1-carboxylate synthase: SNSL254_A2493.
Step 4: (1R,6R)-6-Hydroxy-2-succinylcyclohexa-2,4-diene-1-carboxylate => 2-Succinylbenzoate. 2-Succinylbenzoate + H2O <=> (1R,6R)-6-Hydroxy-2-succinylcyclohexa-2,4-diene-1-carboxylate (R04031, EC 4.2.1.113). Catalysed by o-succinylbenzoate synthase: menC (SNSL254_A2491).
Step 5: 2-Succinylbenzoate => 2-Succinylbenzoyl-CoA. ATP + 2-Succinylbenzoate + CoA <=> AMP + Diphosphate + 2-Succinylbenzoyl-CoA (R04030, EC 6.2.1.26). Catalysed by o-succinylbenzoate---CoA ligase: menE (SNSL254_A2490).
Step 6: 2-Succinylbenzoyl-CoA => 1,4-Dihydroxy-2-naphthoyl-CoA. 2-Succinylbenzoyl-CoA <=> 1,4-Dihydroxy-2-naphthoyl-CoA + H2O (R07263, EC 4.1.3.36). Catalysed by naphthoate synthase: menB (SNSL254_A2492).
Step 7: 1,4-Dihydroxy-2-naphthoyl-CoA => 1,4-Dihydroxy-2-naphthoate. 1,4-Dihydroxy-2-naphthoyl-CoA + H2O <=> 1,4-Dihydroxy-2-naphthoate + CoA (R07262, EC 3.1.2.28). Catalysed by 1,4-dihydroxy-2-naphthoyl-CoA hydrolase: SNSL254_A1478.
Step 8: 1,4-Dihydroxy-2-naphthoate + all-trans-Polyprenyl diphosphate => Demethylmenaquinol. all-trans-Polyprenyl diphosphate + 1,4-Dihydroxy-2-naphthoate <=> Demethylmenaquinol + Diphosphate + CO2 (R10757, EC 2.5.1.74). Catalysed by 1,4-dihydroxy-2-naphthoate polyprenyltransferase: menA (SNSL254_A4420).
Step 9: Demethylmenaquinol => Menaquinol. Demethylmenaquinol + S-Adenosyl-L-methionine <=> Menaquinol + S-Adenosyl-L-homocysteine (R09736, EC 2.1.1.163). Catalysed by demethylmenaquinone methyltransferase / 2-methoxy-6-polyprenyl-1,4-benzoquinol methylase: SNSL254_A4250.

Ubiquinone biosynthesis, prokaryotes, chorismate (+ polyprenyl-PP) => ubiquinol (module M00117, complete in this genome)
Step 1: Chorismate <=> 4-Hydroxybenzoate. 4-Hydroxybenzoate + Pyruvate <=> Chorismate (R01302, EC 4.1.3.40). Catalysed by chorismate lyase: SNSL254_A4576.
Step 2: 4-Hydroxybenzoate + all-trans-Polyprenyl diphosphate => 4-Hydroxy-3-polyprenylbenzoate. all-trans-Polyprenyl diphosphate + 4-Hydroxybenzoate <=> 4-Hydroxy-3-polyprenylbenzoate + Diphosphate (R05000, EC 2.5.1.39). Catalysed by 4-hydroxybenzoate polyprenyltransferase: ubiA (SNSL254_A4577).
Step 3: 4-Hydroxy-3-polyprenylbenzoate => 2-Polyprenylphenol. 2-Polyprenylphenol + CO2 <=> 4-Hydroxy-3-polyprenylbenzoate (R04985, EC 4.1.1.98). Catalysed by 4-hydroxy-3-polyprenylbenzoate decarboxylase: ubiD (SNSL254_A4258); flavin prenyltransferase: SNSL254_A2544, kpdB (SNSL254_A3126).
Step 4: 2-Polyprenylphenol => 2-Polyprenyl-6-hydroxyphenol. 2-Polyprenylphenol + NADPH + H+ + Oxygen <=> 2-Polyprenyl-6-hydroxyphenol + NADP+ + H2O (R08768, EC 1.14.13.240). Catalysed by 2-polyprenylphenol 6-hydroxylase: SNSL254_A3292.
Step 5: 2-Polyprenyl-6-hydroxyphenol => 2-Polyprenyl-6-methoxyphenol. 2-Polyprenyl-6-hydroxyphenol + S-Adenosyl-L-methionine <=> 2-Polyprenyl-6-methoxyphenol + S-Adenosyl-L-homocysteine (R08769, EC 2.1.1.222). Catalysed by 2-polyprenyl-6-hydroxyphenyl methylase / 3-demethylubiquinone-9 3-methyltransferase: ubiG (SNSL254_A2461).
Step 6: 2-Polyprenyl-6-methoxyphenol => 2-Methoxy-6-all-trans-polyprenyl-1,4-benzoquinol. 2-Polyprenyl-6-methoxyphenol + Oxygen <=> 2-Methoxy-6-all-trans-polyprenyl-1,4-benzoquinol + H2O (R12658, EC 1.14.13.-). Catalysed by 2-octaprenyl-6-methoxyphenol hydroxylase: ubiH (SNSL254_A3293).
Step 7: 2-Methoxy-6-all-trans-polyprenyl-1,4-benzoquinol => 5-Methoxy-2-methyl-3-(all-trans-polyprenyl)benzene-1,4-diol. S-Adenosyl-L-methionine + 2-Methoxy-6-all-trans-polyprenyl-1,4-benzoquinol <=> S-Adenosyl-L-homocysteine + 5-Methoxy-2-methyl-3-(all-trans-polyprenyl)benzene-1,4-diol (R09737, EC 2.1.1.201). Catalysed by demethylmenaquinone methyltransferase / 2-methoxy-6-polyprenyl-1,4-benzoquinol methylase: SNSL254_A4250.
Step 8: 5-Methoxy-2-methyl-3-(all-trans-polyprenyl)benzene-1,4-diol => 3-Demethylubiquinol. 5-Methoxy-2-methyl-3-(all-trans-polyprenyl)benzene-1,4-diol + Reduced acceptor + Oxygen <=> 3-Demethylubiquinol + Acceptor + H2O (R12067, EC 1.14.99.60). Catalysed by 3-demethoxyubiquinol 3-hydroxylase: SNSL254_A0730.
Step 9: 3-Demethylubiquinol => Ubiquinol. S-Adenosyl-L-methionine + 3-Demethylubiquinol <=> S-Adenosyl-L-homocysteine + Ubiquinol (R12657, EC 2.1.1.64). Catalysed by 2-polyprenyl-6-hydroxyphenyl methylase / 3-demethylubiquinone-9 3-methyltransferase: ubiG.

Thiamine biosynthesis, prokaryotes, AIR (+ DXP/tyrosine) => TMP/TPP (module M00127, complete in this genome)
Step 1: Sulfur-carrier protein => Adenylyl-[sulfur-carrier protein]. Sulfur-carrier protein + ATP <=> Adenylyl-[sulfur-carrier protein] + Diphosphate (R07459, EC 2.7.7.73). Catalysed by sulfur carrier protein ThiS adenylyltransferase: thiF (SNSL254_A4494).
Step 2: Adenylyl-[sulfur-carrier protein] => Thiocarboxy-[sulfur-carrier protein]. [Enzyme]-S-sulfanylcysteine + Adenylyl-[sulfur-carrier protein] + Reduced acceptor <=> AMP + Thiocarboxy-[sulfur-carrier protein] + [Enzyme]-cysteine + Acceptor (R07461, EC 2.8.1.4). Catalysed by tRNA uracil 4-sulfurtransferase: thiI (SNSL254_A0472).
Step 3: New starting compound: L-Tyrosine => Iminoglycine. L-Tyrosine + S-Adenosyl-L-methionine + Reduced acceptor <=> Iminoglycine + 4-Cresol + 5'-Deoxyadenosine + L-Methionine + Acceptor (R10246, EC 4.1.99.19). Catalysed by 2-iminoacetate synthase: thiH (SNSL254_A4491).
Step 4: 1-Deoxy-D-xylulose 5-phosphate + Iminoglycine + Thiocarboxy-[sulfur-carrier protein] => 2-[(2R,5Z)-2-Carboxy-4-methylthiazol-5(2H)-ylidene]ethyl phosphate. 1-Deoxy-D-xylulose 5-phosphate + Iminoglycine + Thiocarboxy-[sulfur-carrier protein] <=> 2-[(2R,5Z)-2-Carboxy-4-methylthiazol-5(2H)-ylidene]ethyl phosphate + Sulfur-carrier protein + 2 H2O (R10247, EC 2.8.1.10). Catalysed by thiazole synthase: thiG (SNSL254_A4492).
Step 5: 2-[(2R,5Z)-2-Carboxy-4-methylthiazol-5(2H)-ylidene]ethyl phosphate => 2-(2-Carboxy-4-methylthiazol-5-yl)ethyl phosphate. Reaction R09977. No gene is listed for this step.
Step 6: New starting compound: Aminoimidazole ribotide => 4-Amino-2-methyl-5-(phosphooxymethyl)pyrimidine. Aminoimidazole ribotide + S-Adenosyl-L-methionine <=> 4-Amino-2-methyl-5-(phosphooxymethyl)pyrimidine + 5'-Deoxyadenosine + L-Methionine + Formate + CO (R03472, EC 4.1.99.17). Catalysed by phosphomethylpyrimidine synthase: thiC (SNSL254_A4496).
Step 7: 4-Amino-2-methyl-5-(phosphooxymethyl)pyrimidine => 4-Amino-5-hydroxymethyl-2-methylpyrimidine diphosphate. ATP + 4-Amino-2-methyl-5-(phosphooxymethyl)pyrimidine <=> ADP + 4-Amino-5-hydroxymethyl-2-methylpyrimidine diphosphate (R04509, EC 2.7.4.7). Catalysed by hydroxymethylpyrimidine/phosphomethylpyrimidine kinase: thiD (SNSL254_A2333).
Step 8: 4-Amino-5-hydroxymethyl-2-methylpyrimidine diphosphate + 2-(2-Carboxy-4-methylthiazol-5-yl)ethyl phosphate => Thiamin monophosphate. 4-Amino-5-hydroxymethyl-2-methylpyrimidine diphosphate + 2-(2-Carboxy-4-methylthiazol-5-yl)ethyl phosphate <=> Thiamin monophosphate + Diphosphate + CO2 (R10712, EC 2.5.1.3). Catalysed by thiamine-phosphate pyrophosphorylase: thiE (SNSL254_A4495).
Step 9: Thiamin monophosphate => Thiamin diphosphate. ATP + Thiamin monophosphate <=> ADP + Thiamin diphosphate (R00617, EC 2.7.4.16). Catalysed by thiamine-monophosphate kinase: thiL (SNSL254_A0466).

Siroheme biosynthesis, glutamyl-tRNA => siroheme (module M00846, complete in this genome)
Step 1: L-Glutamyl-tRNA(Glu) => (S)-4-Amino-5-oxopentanoate. Reaction R04109 (hemA), as in step 2 of module M00121.
Step 2: (S)-4-Amino-5-oxopentanoate => 5-Aminolevulinate. Reaction R02272 (hemL), as in step 3 of module M00121.
Step 3: 5-Aminolevulinate => Porphobilinogen. Reaction R00036 (hemB), as in step 4 of module M00121.
Step 4: Porphobilinogen => Hydroxymethylbilane. Reaction R00084 (hemC), as in step 5 of module M00121.
Step 5: Hydroxymethylbilane => Uroporphyrinogen III. Reaction R03165 (hemD), as in step 6 of module M00121.
Step 6: Uroporphyrinogen III => Precorrin 2. 2 S-Adenosyl-L-methionine + Uroporphyrinogen III <=> 2 S-Adenosyl-L-homocysteine + Precorrin 2 (R03194, EC 2.1.1.107). Catalysed by uroporphyrin-III C-methyltransferase / precorrin-2 dehydrogenase / sirohydrochlorin ferrochelatase: cysG (SNSL254_A3749); uroporphyrin-III C-methyltransferase: SNSL254_A4218.
Step 7: Precorrin 2 => Sirohydrochlorin. Precorrin 2 + NAD+ <=> Sirohydrochlorin + NADH + H+ (R03947, EC 1.3.1.76). Catalysed by uroporphyrin-III C-methyltransferase / precorrin-2 dehydrogenase / sirohydrochlorin ferrochelatase: cysG.
Step 8: Sirohydrochlorin => Siroheme. Siroheme + 2 H+ <=> Fe2+ + Sirohydrochlorin (R02864, EC 4.99.1.4). Catalysed by uroporphyrin-III C-methyltransferase / precorrin-2 dehydrogenase / sirohydrochlorin ferrochelatase: cysG.

Ubiquinone biosynthesis, O2-independent, prokaryotes, chorismate (+ polyprenyl-PP) => ubiquinol (module M00989, complete in this genome)
Step 1: Chorismate <=> 4-Hydroxybenzoate. Reaction R01302 (SNSL254_A4576), as in step 1 of module M00117.
Step 2: 4-Hydroxybenzoate + all-trans-Polyprenyl diphosphate => 4-Hydroxy-3-polyprenylbenzoate. Reaction R05000 (ubiA), as in step 2 of module M00117.
Step 3: 4-Hydroxy-3-polyprenylbenzoate => 2-Polyprenylphenol. Reaction R04985 (ubiD, SNSL254_A2544, kpdB), as in step 3 of module M00117.
Step 4: 2-Polyprenylphenol => 2-Polyprenyl-6-hydroxyphenol. 2-Polyprenylphenol + Prephenate + Acceptor <=> 2-Polyprenyl-6-hydroxyphenol + Phenylpyruvate + CO2 + Reduced acceptor (R13439, EC 1.97.1.15). Catalysed by 2-(all-trans-polyprenyl)phenol 6-hydroxylase (prephenate) UbiU: SNSL254_A3532; 2-(all-trans-polyprenyl)phenol 6-hydroxylase (prephenate) UbiV: SNSL254_A3533.
Step 5: 2-Polyprenyl-6-hydroxyphenol => 2-Polyprenyl-6-methoxyphenol. Reaction R08769 (ubiG), as in step 5 of module M00117.
Step 6: 2-Polyprenyl-6-methoxyphenol => 2-Methoxy-6-all-trans-polyprenyl-1,4-benzoquinol. 2-Polyprenyl-6-methoxyphenol + Prephenate + Acceptor <=> 2-Methoxy-6-all-trans-polyprenyl-1,4-benzoquinol + Phenylpyruvate + CO2 + Reduced acceptor (R13440, EC 1.97.1.15). Catalysed by 2-(all-trans-polyprenyl)phenol 6-hydroxylase (prephenate) UbiU: SNSL254_A3532; 2-(all-trans-polyprenyl)phenol 6-hydroxylase (prephenate) UbiV: SNSL254_A3533.
Step 7: 2-Methoxy-6-all-trans-polyprenyl-1,4-benzoquinol => 5-Methoxy-2-methyl-3-(all-trans-polyprenyl)benzene-1,4-diol. Reaction R09737 (SNSL254_A4250), as in step 7 of module M00117.
Step 8: 5-Methoxy-2-methyl-3-(all-trans-polyprenyl)benzene-1,4-diol => 3-Demethylubiquinol. 5-Methoxy-2-methyl-3-(all-trans-polyprenyl)benzene-1,4-diol + Prephenate + Acceptor <=> 3-Demethylubiquinol + Phenylpyruvate + CO2 + Reduced acceptor (R13441, EC 1.97.1.15). Catalysed by 2-(all-trans-polyprenyl)phenol 6-hydroxylase (prephenate) UbiU: SNSL254_A3532; 2-(all-trans-polyprenyl)phenol 6-hydroxylase (prephenate) UbiV: SNSL254_A3533.
Step 9: 3-Demethylubiquinol => Ubiquinol. Reaction R12657 (ubiG), as in step 9 of module M00117.

Tetrahydrofolate biosynthesis, GTP => THF (module M00126, complete in this genome)
Step 1: GTP => Formamidopyrimidine nucleoside triphosphate. GTP + H2O <=> Formamidopyrimidine nucleoside triphosphate (R00428, EC 3.5.4.16). Catalysed by GTP cyclohydrolase IA: folE (SNSL254_A2384).
Step 2: Formamidopyrimidine nucleoside triphosphate => 2,5-Diaminopyrimidine nucleoside triphosphate. Formamidopyrimidine nucleoside triphosphate + H2O <=> 2,5-Diaminopyrimidine nucleoside triphosphate + Formate (R05046, EC 3.5.4.16). Catalysed by GTP cyclohydrolase IA: folE.
Step 3: 2,5-Diaminopyrimidine nucleoside triphosphate <=> 2,5-Diamino-6-(5'-triphosphoryl-3',4'-trihydroxy-2'-oxopentyl)-amino-4-oxopyrimidine (R05048, EC 3.5.4.16). Catalysed by GTP cyclohydrolase IA: folE.
Step 4: 2,5-Diamino-6-(5'-triphosphoryl-3',4'-trihydroxy-2'-oxopentyl)-amino-4-oxopyrimidine => 7,8-Dihydroneopterin 3'-triphosphate. 7,8-Dihydroneopterin 3'-triphosphate + H2O <=> 2,5-Diamino-6-(5'-triphosphoryl-3',4'-trihydroxy-2'-oxopentyl)-amino-4-oxopyrimidine (R04639, EC 3.5.4.16). Catalysed by GTP cyclohydrolase IA: folE.
Step 5: 7,8-Dihydroneopterin 3'-triphosphate => Dihydroneopterin phosphate. 7,8-Dihydroneopterin 3'-triphosphate + H2O <=> Dihydroneopterin phosphate + Diphosphate (R04638, EC 3.6.1.67). Catalysed by dihydroneopterin triphosphate diphosphatase: nudB (SNSL254_A2059).
Step 6: Dihydroneopterin phosphate => 7,8-Dihydroneopterin. Reaction R04621. No gene is listed for this step.
Step 7: 7,8-Dihydroneopterin => 6-(Hydroxymethyl)-7,8-dihydropterin. 7,8-Dihydroneopterin <=> Glycolaldehyde + 6-(Hydroxymethyl)-7,8-dihydropterin (R03504, EC 4.1.2.25). Catalysed by 7,8-dihydroneopterin aldolase/epimerase/oxygenase: folB (SNSL254_A3466).
Step 8: 6-(Hydroxymethyl)-7,8-dihydropterin => 6-Hydroxymethyl-7,8-dihydropterin diphosphate. ATP + 6-(Hydroxymethyl)-7,8-dihydropterin <=> AMP + 6-Hydroxymethyl-7,8-dihydropterin diphosphate (R03503, EC 2.7.6.3). Catalysed by 2-amino-4-hydroxy-6-hydroxymethyldihydropteridine diphosphokinase: folK (SNSL254_A0200).
Step 9: From the product of step 7: 6-(Hydroxymethyl)-7,8-dihydropterin => Dihydropteroate. 6-(Hydroxymethyl)-7,8-dihydropterin + 4-Aminobenzoate <=> Dihydropteroate + H2O (R03066, EC 2.5.1.15). Catalysed by dihydropteroate synthase: folP (SNSL254_A3554).
Step 10: From the product of step 8: 6-Hydroxymethyl-7,8-dihydropterin diphosphate => Dihydropteroate. 6-Hydroxymethyl-7,8-dihydropterin diphosphate + 4-Aminobenzoate <=> Diphosphate + Dihydropteroate (R03067, EC 2.5.1.15). Catalysed by dihydropteroate synthase: folP.
Step 11: Dihydropteroate => Dihydrofolate. ATP + Dihydropteroate + L-Glutamate <=> ADP + Orthophosphate + Dihydrofolate (R02237, EC 6.3.2.12, 6.3.2.17). Catalysed by dihydrofolate synthase / folylpolyglutamate synthase: folC (SNSL254_A2553).
Step 12: Dihydrofolate <=> Tetrahydrofolate. Tetrahydrofolate + NAD+ <=> Dihydrofolate + NADH + H+ (R00936, EC 1.5.1.3). Catalysed by dihydrofolate reductase: folA (SNSL254_A0092). Alternatively: Tetrahydrofolate + NADP+ <=> Dihydrofolate + NADPH + H+ (R00939, EC 1.5.1.3). Catalysed by dihydrofolate reductase: folA.

Pyridoxal phosphate biosynthesis, erythrose-4P => pyridoxal-P (module M00124, complete in this genome)
Step 1: D-Erythrose 4-phosphate <=> 4-Phospho-D-erythronate. D-Erythrose 4-phosphate + NAD+ + H2O <=> 4-Phospho-D-erythronate + NADH + H+ (R01825, EC 1.2.1.72). Catalysed by D-erythrose 4-phosphate dehydrogenase: epd (SNSL254_A3310).
